De Novo Triacylglycerol Biosynthesis TG(18:3(9Z,12Z,15Z)/22:5(4Z,7Z,10Z,13Z,16Z)/18:4(6Z,9Z,12Z,15Z)) (SMP0157929)

Organism: Bos taurus
Category: Metabolite Pathway / Metabolic
Propagated by homology from SMP0025729

Summary
A triglyceride (TG, triacylglycerol, TAG, or triacylglyceride) is an ester derived from glycerol and three fatty acids. Triglycerides are the main constituents of body fat in humans and other animals, as well as vegetable fat. They are also present in the blood to enable the bidirectional transference of adipose fat and blood glucose from the liver, and are a major component of human skin oils. (Wikipedia) De novo biosynthesis of triglycerides is also known as the phosphatidic acid pathway, and it is mainly associated with the liver and adipose tissue. All membrane-localized enzymes are coloured dark green in the image. First, dihydroxyacetone phosphate (or glycerone phosphate) from glycolysis is used by the cytosolic enzyme glycerol-3-phosphate dehydrogenase [NAD(+)] to synthesize sn-glycerol 3-phosphate. Second, the mitochondrial outer membrane enzyme glycerol-3-phosphate acyltransferase esterifies an acyl-group to the sn-1 position of sn-glycerol 3-phosphate to form 1-acyl-sn-glycerol 3-phosphate (lysophosphatidic acid or LPA). The next three steps are localized to the endoplasmic reticulum membrane. The enzyme 1-acyl-sn-glycerol-3-phosphate acyltransferase converts LPA into phosphatidic acid (1,2-diacyl-sn-glycerol 3-phosphate) by esterifying an acyl-group to the sn-2 position of the glycerol backbone. Next, magnesium-dependent phosphatidate phosphatase catalyzes the conversion of phosphatidic acid into diacylglycerol. Last, the enzyme diacylglycerol O-acyltransferase synthesizes triacylglycerol from diacylglycerol and a fatty acyl-CoA.

Proteins
Glycerol-3-phosphate dehydrogenase [NAD(+)], cytoplasmic (GPD1, Q5EA88)

Metabolites
Coenzyme A; DG(18:3(9Z,12Z,15Z)/22:5(4Z,7Z,10Z,13Z,16Z)/0:0); Dihydroxyacetone phosphate; Glycerol 3-phosphate; Hydrogen Ion; LysoPA(18:3(9Z,12Z,15Z)/0:0); NAD; NADH; Osbondoyl-CoA; PA(18:3(9Z,12Z,15Z)/22:5(4Z,7Z,10Z,13Z,16Z)); Phosphate; Stearidonoyl-CoA; TG(18:3(9Z,12Z,15Z)/22:5(4Z,7Z,10Z,13Z,16Z)/18:4(6Z,9Z,12Z,15Z)); Water; α-Linolenoyl-CoA

Reactions among these elements
1. Dihydroxyacetone phosphate + NADH => Glycerol 3-phosphate + NAD; catalyst: Glycerol-3-phosphate dehydrogenase [NAD(+)], cytoplasmic (GPD1)
2. α-Linolenoyl-CoA + Glycerol 3-phosphate => Coenzyme A + LysoPA(18:3(9Z,12Z,15Z)/0:0); catalyst: Glycerol-3-phosphate acyltransferase (GNPAT)
3. LysoPA(18:3(9Z,12Z,15Z)/0:0) + Osbondoyl-CoA => Coenzyme A + PA(18:3(9Z,12Z,15Z)/22:5(4Z,7Z,10Z,13Z,16Z)); catalyst: 1-Acyl-sn-glycerol-3-phosphate acyltransferase (AGPAT1)
4. PA(18:3(9Z,12Z,15Z)/22:5(4Z,7Z,10Z,13Z,16Z)) + Water => DG(18:3(9Z,12Z,15Z)/22:5(4Z,7Z,10Z,13Z,16Z)/0:0) + Phosphate; catalyst: Phosphatidate phosphatase
5. DG(18:3(9Z,12Z,15Z)/22:5(4Z,7Z,10Z,13Z,16Z)/0:0) + Stearidonoyl-CoA => TG(18:3(9Z,12Z,15Z)/22:5(4Z,7Z,10Z,13Z,16Z)/18:4(6Z,9Z,12Z,15Z)) + Coenzyme A; catalyst: Diacylglycerol O-acyltransferase

References
PMID 16305752, PMID 16276094, PMID 11860120, PMID 19393038, PMID 11827942, PMID 12077321